# Cardiolipin Biosynthesis CL(10:0/10:0/14:0/26:1(9Z)) (SMP0002712, PW003510)

Organism: Saccharomyces cerevisiae
Category: Metabolite Pathway / Metabolic

## Summary
The biosynthesis of cardiolipin (CL) begins in the endoplasmic reticulum. Glycerone phosphate interacts with an NADPH resulting in the release of NADP and glycerol 3-phosphate. Glycerol 3-phosphate reacts with glycerol-3-phosphate O-acyltransferase resulting in the release of 1-acyl-sn-glycerol 3-phosphate (lysophosphatidic acid or LysoPA). The resulting compound reacts with an acyl-CoA via lysophosphatidate acyltransferase, resulting in the release of a phosphatidic acid (PA or 1,2-diacyl-sn-glycerol 3-phosphate). Phosphatidic acid is transported to the mitochondrial outer membrane. Once in, it gets transported into the mitochondrial inner membrane. The phosphatidic acid reacts with cytidine triphosphate through a phosphatidate cytidyltransferase resulting in the release of a CDP-diacylglycerol (CDP-DG). The resulting compound reacts with a glycerol 3-phosphate through a CDP-diacylglycerol-glycerol-3-phosphate 3-phosphatidyltransferase resulting in the release of cytidine monophosphate and phosphatidylglycerophosphate (PGP). PGP reacts with phosphatidylglycerophosphatase GEP4 resulting in the release of phosphatidylglycerol (PG). PG reacts with a CDP-DG through a cardiolipin synthase resulting in the release of CL and cytidine monophosphate. Cardiolipin remodelling begins with the removal of an acyl chain to form 1-monolysocardiolipin (1-MLCL) via the lipase Cld1p. This is followed by the enzyme Taz1p transferring an acyl chain from a phospholipid (e.g. phosphatidylcholine) to reform cardiolipin.

## Proteins
Glycerol-3-phosphate O-acyltransferase 2 (GPT2, P36148); Glycerol-3-phosphate O-acyltransferase 1 (SCT1, P32784); acyl-CoA:lyso-phospholipid acyltransferase (ALE1, Q08548); Probable 1-acyl-sn-glycerol-3-phosphate acyltransferase (SLC1, P33333); Lipase 4 (TGL4, P36165); Lysophosphatidic acid:oleoyl-CoA acyltransferase 1 (LOA1, Q06508); Lipase 5 (TGL5, Q12043); CDP-diacylglycerol--glycerol-3-phosphate 3-phosphatidyltransferase (PGS1, P25578); Phosphatidate cytidylyltransferase, mitochondrial (TAM41, P53230); Phosphatidylglycerophosphatase GEP4, mitochondrial (GEP4, P38812); Protein UPS1, mitochondrial (UPS1, Q05776); Mitochondrial distribution and morphology protein 34 (MDM34, P53083); Phosphatidate cytidylyltransferase (CDS1, P38221); Mitochondrial distribution and morphology protein 35 (MDM35, O60200); Maintenance of mitochondrial morphology protein 1 (MMM1, P41800); Mitochondrial distribution and morphology protein 10 (MDM10, P18409); Mitochondrial distribution and morphology protein 12 (MDM12, Q92328); Cardiolipin synthase (CMP-forming) (CRD1, Q07560); lipase Cldp1 (CENPK1137D_3078, N1P9W4); transacylase Taz1p (CENPK1137D_1833, N1NWI7)

## Metabolites
(2E)-Hexadecenoyl-CoA; 1-MLCL(0:0/10:0/10:0/14:0); 1-palmitoylglycerol 3-phosphate; 2-MLCL(10:0/10:0/14:0/0:0); CDP-DG(10:0/10:0); CDP-DG(14:0/26:1(9Z)); CL(10:0/10:0/14:0/26:1(9Z)); Coenzyme A; Cytidine monophosphate; Cytidine triphosphate; Glycerol 3-phosphate; Glycerone phosphate; Hydrogen Ion; NADP; NADPH; PA(10:0/10:0); PG(10:0/10:0); PGP(10:0/10:0); Palmityl-CoA; Phosphate; Pyrophosphate; Water

## Reactions and transport
1. Hydrogen Ion + Glycerone phosphate + NADPH => NADP + Glycerol 3-phosphate
2. (2E)-Hexadecenoyl-CoA + Glycerol 3-phosphate => Coenzyme A + 1-palmitoylglycerol 3-phosphate; catalysed by Glycerol-3-phosphate O-acyltransferase (GPT2, SCT1)
3. Palmityl-CoA + 1-palmitoylglycerol 3-phosphate => Coenzyme A + PA(10:0/10:0); catalysed by oleoyl-CoA: lysophosphatidate acyltransferase (LOA1, ALE1, TGL4, SLC1, TGL5)
4. Transport: PA(10:0/10:0) [Mitochondrial Outer Membrane] => PA(10:0/10:0) [Inner Membrane]; transporter: Ups1/Mdm35p heterodimer (UPS1, MDM35)
5. Transport: PA(10:0/10:0) [Endoplasmic Reticulum] => PA(10:0/10:0) [Mitochondrial Outer Membrane]; transporter: ERMES COMPLEX (MMM1, MDM12, MDM10, MDM34)
6. Cytidine triphosphate + Hydrogen Ion + PA(10:0/10:0) => CDP-DG(10:0/10:0) + Pyrophosphate; catalysed by Phosphatidate cytidylyltransferase (CDS1, TAM41); EC 2.7.7.41
7. CDP-DG(10:0/10:0) + Glycerol 3-phosphate => Cytidine monophosphate + PGP(10:0/10:0) + Hydrogen Ion; catalysed by CDP-diacylglycerol--glycerol-3-phosphate 3-phosphatidyltransferase (PGS1); EC 2.7.8.5
8. PGP(10:0/10:0) + Water => PG(10:0/10:0) + Phosphate; catalysed by Phosphatidylglycerophosphatase GEP4, mitochondrial (GEP4); EC 3.1.3.27
9. PG(10:0/10:0) + CDP-DG(14:0/26:1(9Z)) => Cytidine monophosphate + CL(10:0/10:0/14:0/26:1(9Z)) + Hydrogen Ion; catalysed by Cardiolipin synthase (CMP-forming) (CRD1); EC 2.7.8.41
10. CL(10:0/10:0/14:0/26:1(9Z)) => CL(10:0/10:0/14:0/26:1(9Z)) (the change is not specified)
11. CL(10:0/10:0/14:0/26:1(9Z)) => 1-MLCL(0:0/10:0/10:0/14:0); catalysed by lipase Cldp1 (CENPK1137D_3078)
12. 1-MLCL(0:0/10:0/10:0/14:0) => 2-MLCL(10:0/10:0/14:0/0:0)
13. 2-MLCL(10:0/10:0/14:0/0:0) => 2-MLCL(10:0/10:0/14:0/0:0) (the change is not specified)
14. 2-MLCL(10:0/10:0/14:0/0:0) => CL(10:0/10:0/14:0/26:1(9Z)); catalysed by transacylase Taz1p (CENPK1137D_1833)

## References
PMID 8196651, PMID 7961476, PMID 15210723, PMID 7476212, PMID 8789261, PMID 9169874, PMID 11544256, PMID 8196765, PMID 24374639, PMID 7608137, PMID 1332308, PMID 8972579